A KEGG organism pathway
Organism: Cereibacter sphaeroides 2.4.1 (Prokaryotes > Bacteria > Alphaproteobacteria > Cereibacter)
Projected from a reference pathway through KEGG orthologs, so not all of it need apply to this organism.

## Reaction sequence 1
Step 1: Phosphoenolpyruvate + D-Erythrose 4-phosphate => 2-Dehydro-3-deoxy-D-arabino-heptonate 7-phosphate. Phosphoenolpyruvate + D-Erythrose 4-phosphate + H2O <=> 2-Dehydro-3-deoxy-D-arabino-heptonate 7-phosphate + Orthophosphate (R01826, EC 2.5.1.54). Catalysed by 3-deoxy-7-phosphoheptulonate synthase: RSP_2921.
Step 2: 2-Dehydro-3-deoxy-D-arabino-heptonate 7-phosphate => 3-Dehydroquinate. 2-Dehydro-3-deoxy-D-arabino-heptonate 7-phosphate <=> 3-Dehydroquinate + Orthophosphate (R03083, EC 4.2.3.4). Catalysed by 3-dehydroquinate synthase: aroB (RSP_2818).
Step 3: 3-Dehydroquinate <=> 3-Dehydroshikimate. 3-Dehydroquinate <=> 3-Dehydroshikimate + H2O (R03084, EC 4.2.1.10). Catalysed by 3-dehydroquinate dehydratase II: aroQ (RSP_3376).
Step 4: 3-Dehydroshikimate <=> Shikimate. Shikimate + NADP+ <=> 3-Dehydroshikimate + NADPH + H+ (R02413, EC 1.1.1.25). Catalysed by shikimate dehydrogenase: aroE (RSP_1234).
Step 5: Shikimate => Shikimate 3-phosphate. ATP + Shikimate <=> ADP + Shikimate 3-phosphate (R02412, EC 2.7.1.71). Catalysed by shikimate kinase: aroK (RSP_2817).
Step 6: Shikimate 3-phosphate <=> 5-O-(1-Carboxyvinyl)-3-phosphoshikimate. Phosphoenolpyruvate + Shikimate 3-phosphate <=> Orthophosphate + 5-O-(1-Carboxyvinyl)-3-phosphoshikimate (R03460, EC 2.5.1.19). Catalysed by 3-phosphoshikimate 1-carboxyvinyltransferase: aroA (RSP_3592).
Step 7: 5-O-(1-Carboxyvinyl)-3-phosphoshikimate => Chorismate. 5-O-(1-Carboxyvinyl)-3-phosphoshikimate <=> Chorismate + Orthophosphate (R01714, EC 4.2.3.5). Catalysed by chorismate synthase: aroC (RSP_1389).

## Reaction sequence 2
Step 1: Chorismate => Anthranilate. Chorismate + Ammonia <=> Anthranilate + Pyruvate + H2O (R00985, EC 4.1.3.27). Catalysed by anthranilate synthase component I: trpE (RSP_2004); anthranilate synthase component II: trpG (RSP_2002). Alternatively: Chorismate + L-Glutamine <=> Anthranilate + Pyruvate + L-Glutamate (R00986, EC 4.1.3.27). Catalysed by anthranilate synthase component I: trpE; anthranilate synthase component II: trpG.
Step 2: Anthranilate <=> N-(5-Phospho-D-ribosyl)anthranilate. N-(5-Phospho-D-ribosyl)anthranilate + Diphosphate <=> Anthranilate + 5-Phospho-alpha-D-ribose 1-diphosphate (R01073, EC 2.4.2.18). Catalysed by anthranilate phosphoribosyltransferase: trpD (RSP_2001).
Step 3: N-(5-Phospho-D-ribosyl)anthranilate <=> 1-(2-Carboxyphenylamino)-1-deoxy-D-ribulose 5-phosphate (R03509, EC 5.3.1.24). Catalysed by phosphoribosylanthranilate isomerase: RSP_3587.
Step 4: 1-(2-Carboxyphenylamino)-1-deoxy-D-ribulose 5-phosphate <=> Indoleglycerol phosphate. 1-(2-Carboxyphenylamino)-1-deoxy-D-ribulose 5-phosphate <=> Indoleglycerol phosphate + CO2 + H2O (R03508, EC 4.1.1.48). Catalysed by indole-3-glycerol phosphate synthase: trpC (RSP_6214).
Step 5: Indoleglycerol phosphate <=> L-Tryptophan. L-Serine + Indoleglycerol phosphate <=> L-Tryptophan + D-Glyceraldehyde 3-phosphate + H2O (R02722, EC 4.2.1.20). Catalysed by tryptophan synthase alpha chain: trpA (RSP_0831); tryptophan synthase beta chain: trpB (RSP_1513), RSP_3585.

## Reaction sequence 3
Step 1: Chorismate <=> Prephenate (R01715, EC 5.4.99.5). Catalysed by chorismate mutase: pheAa (RSP_1049).
Step 2: Prephenate => Phenylpyruvate. Prephenate <=> Phenylpyruvate + H2O + CO2 (R01373, EC 4.2.1.51). Catalysed by prephenate dehydratase: pheA (RSP_0706).
Step 3: Phenylpyruvate <=> L-Phenylalanine. L-Phenylalanine + 2-Oxoglutarate <=> Phenylpyruvate + L-Glutamate (R00694, EC 2.6.1.1, 2.6.1.57, 2.6.1.9). Catalysed by aspartate aminotransferase: aatA (RSP_0763), RSP_3439; histidinol-phosphate aminotransferase: RSP_1984, RSP_2284; aromatic-amino-acid transaminase: TyrB (RSP_0886).

## Reaction sequence 4
Step 1: Chorismate <=> Prephenate. Reaction R01715 (pheAa), as in step 1 of reaction sequence 3.
Step 2: Prephenate => L-Arogenate. Oxaloacetate + L-Arogenate <=> L-Aspartate + Prephenate (R01731, EC 2.6.1.57). Catalysed by aromatic-amino-acid transaminase: TyrB.
Step 3: L-Arogenate => L-Tyrosine. L-Arogenate + NAD+ <=> L-Tyrosine + CO2 + NADH + H+ (R00732, EC 1.3.1.43). Catalysed by cyclohexadieny/prephenate dehydrogenase: RSP_6215.

## Reaction sequence 5
Step 1: Chorismate <=> Prephenate. Reaction R01715 (pheAa), as in step 1 of reaction sequence 3.
Step 2: Prephenate <=> 3-(4-Hydroxyphenyl)pyruvate. Prephenate + NAD+ <=> 3-(4-Hydroxyphenyl)pyruvate + CO2 + NADH + H+ (R01728, EC 1.3.1.12). Catalysed by cyclohexadieny/prephenate dehydrogenase: RSP_6215.
Step 3: 3-(4-Hydroxyphenyl)pyruvate <=> L-Tyrosine. L-Tyrosine + 2-Oxoglutarate <=> 3-(4-Hydroxyphenyl)pyruvate + L-Glutamate (R00734, EC 2.6.1.1, 2.6.1.57, 2.6.1.9). Catalysed by aspartate aminotransferase: aatA, RSP_3439; histidinol-phosphate aminotransferase: RSP_1984, RSP_2284; aromatic-amino-acid transaminase: TyrB.

## Further reactions
* L-Arogenate => L-Phenylalanine. L-Arogenate <=> L-Phenylalanine + H2O + CO2 (R00691, EC 4.2.1.51). Catalysed by prephenate dehydratase: pheA.
* Indoleglycerol phosphate <=> Indole. Indoleglycerol phosphate <=> Indole + D-Glyceraldehyde 3-phosphate (R02340, EC 4.2.1.20). Catalysed by tryptophan synthase alpha chain: trpA; tryptophan synthase beta chain: trpB, RSP_3585.
* Indole => L-Tryptophan. L-Serine + Indole <=> L-Tryptophan + H2O (R00674, EC 4.2.1.20). Catalysed by tryptophan synthase alpha chain: trpA; tryptophan synthase beta chain: trpB, RSP_3585.

## Compounds on the reference map, across all species
Phosphoenolpyruvate; L-Tryptophan; L-Phenylalanine; L-Tyrosine; Anthranilate; 5-Phospho-alpha-D-ribose 1-diphosphate; Phenylpyruvate; 3,4-Dihydroxybenzoate; Chorismate; Prephenate; D-Erythrose 4-phosphate; Quinate; D-Fructose 1,6-bisphosphate; L-Aspartate 4-semialdehyde; Indole; Shikimate; 3-Hydroxybenzoate; L-Arogenate; 3-Dehydroquinate; D-Fructose 1-phosphate; 3-(4-Hydroxyphenyl)pyruvate; 5-O-(1-Carboxyvinyl)-3-phosphoshikimate; 1-(2-Carboxyphenylamino)-1-deoxy-D-ribulose 5-phosphate; 3-Dehydroshikimate; Shikimate 3-phosphate; Indoleglycerol phosphate; N-(5-Phospho-D-ribosyl)anthranilate; 2-Dehydro-3-deoxy-D-arabino-heptonate 7-phosphate; 6-Deoxy-5-ketofructose 1-phosphate; 2-Amino-3,7-dideoxy-D-threo-hept-6-ulosonic acid; L-Homophenylalanine; 2-Oxo-4-phenylbutyric acid; 2-Benzylmalic acid; 3-Benzylmalic acid; (4R,5R)-4,5-Dihydroxycyclohexa-1(6),2-diene-1-carboxylate

The pathway described above: Phenylalanine, tyrosine and tryptophan biosynthesis - Cereibacter sphaeroides 2.4.1
KEGG pathway rsp00400
Class: Metabolism > Amino acid metabolism

## Modules complete in this genome
* Shikimate pathway, phosphoenolpyruvate + erythrose-4P => chorismate (M00022)
* Tryptophan biosynthesis, chorismate => tryptophan (M00023)
* Phenylalanine biosynthesis, chorismate => phenylpyruvate => phenylalanine (M00024)
* Tyrosine biosynthesis, chorismate => arogenate => tyrosine (M00040)

## Related pathways
* Glycolysis / Gluconeogenesis; Pentose phosphate pathway; Ubiquinone and other terpenoid-quinone biosynthesis; Tyrosine metabolism; Phenylalanine metabolism; Benzoate degradation; Tryptophan metabolism; Carbon fixation by Calvin cycle; Folate biosynthesis
